One subsystem of 28135.5 (emmamglass/ProbioticsAndWomensHealth), a genome-scale metabolic model of Segatella oris: 3 reactions and 11 genes.
The model file names no subsystems; reactions are grouped by the subsystem or pathway that their identifiers have in BiGG, VMH, KEGG or MetaCyc, so a group may be only a fragment of its pathway.
Gene identifiers with a prefix, such as poc:NCTC13071_01990, appear to be sequence matches in KEGG and can belong to other species.

reaction | equation | compartment | EC | gene rule | PMID
(R)-Prunasin beta-D-glucohydrolase | H2O + (R)-Prunasin <=> Mandelonitrile + ALPHA-D-GLUCOSE | cytosol | 3.2.1.118 | poc:NCTC13071_01990 or poc:NCTC13071_00367 or lpk:LACPI_0678 or poc:NCTC13071_02130 or poc:NCTC13071_01994 or noa:BKM31_32915 or poc:NCTC13071_02129 or poc:NCTC13071_00723 or poc:NCTC13071_02000 or lxy:O159_27230 | -
amygdalin beta-glucosidase | (R)-Prunasin + ALPHA-D-GLUCOSE <=> (R)-Amygdalin + H2O | cytosol | 3.2.1.117 | poc:NCTC13071_01990 or poc:NCTC13071_00367 or lpk:LACPI_0678 or poc:NCTC13071_02130 or poc:NCTC13071_01994 or noa:BKM31_32915 or poc:NCTC13071_02129 or poc:NCTC13071_00723 or poc:NCTC13071_02000 or lxy:O159_27230 | -
(5-Glutamyl)-peptide:amino-acid 5-glutamyltransferase | L-3-Cyanoalanine + L-Glutamate <=> gamma-Glutamyl-beta-cyanoalanine + H2O | cytosol | 2.3.2.2 | hpaz:K756_11830 | -

Subsystem: Cyanoamino acid metabolism